Pathway: ABC transporters - Brucella sp. 09RB8471
KEGG pathway brj02010
Organism: Brucella sp. 09RB8471 (Prokaryotes > Bacteria > Alphaproteobacteria > Brucella)
Projected from a reference pathway through KEGG orthologs, so not all of it need apply to this organism.
Class: Environmental Information Processing > Membrane transport

Interactions and regulation (reference wiring, genes placed by orthology):
Sulfate/Thiosulfate is linked to the complex of BKD03_10290 [cysA] + BKD03_10295 [cysW]/BKD03_15500 [cysW] + BKD03_10300 [cysU]/BKD03_15495 [cysU] + BKD03_15490 [cysP] (relation type not given).
Orthophosphate is linked to the complex of BKD03_11085 [pstB] + BKD03_11090 [pstA] + BKD03_11100 [pstS] (relation type not given).
Lipopolysaccharide is linked to the complex of BKD03_08175 [wzt] + BKD03_08180 [wzm] (relation type not given).
Alkanesulfonate is linked to the complex of BKD03_00705 [ssuB]/BKD03_05010 [ssuB] + BKD03_05015 [ssuC] + BKD03_00700 [ssuA]/BKD03_05020 [ssuA] (relation type not given).
4-Amino-5-hydroxymethyl-2-methylpyrimidine/N-Formyl-4-amino-5-aminomethyl-2-methylpyrimidine is linked to the complex of BKD03_09795 [thiX] + BKD03_09785 [thiY] (relation type not given).
Thiamine is linked to the complex of BKD03_13045 [thiQ] + BKD03_13050 [thiP] + BKD03_13055 [thiB] (relation type not given).
Fe3+ is linked to the complex of BKD03_03230 [afuC]/BKD03_04350 [afuC] + BKD03_03240 [afuB]/BKD03_04355 [afuB] + BKD03_03235 [afuA]/BKD03_04360 [afuA] (relation type not given).
Molybdate is linked to the complex of BKD03_01240 [modC] + BKD03_01235 [modB] + BKD03_01230 [modA] (relation type not given).
L-Cystine is linked to the complex of BKD03_03310 [tcyC] + BKD03_03315 [tcyB] + BKD03_03320 [tcyA] (relation type not given).
L-Amino acid is linked to the complex of BKD03_05535 [aapP]/BKD03_07195 [aapP] + BKD03_07200 [aapM] + BKD03_07205 [aapQ] + BKD03_01820 [aapJ]/BKD03_07215 [aapJ] (relation type not given).
Lipoprotein is linked to the complex of BKD03_06840 [lolD] + BKD03_06845 [lolC_E_F] (relation type not given).
Putrescine is linked to the complex of BKD03_13760 [potI] + BKD03_13750 [potG] + BKD03_13745 [potF] + BKD03_13755 [potH] (relation type not given).
Lipopolysaccharide is linked to the complex of BKD03_10060 [lptB] + BKD03_07450 [lptG] + BKD03_07445 [lptF] (relation type not given).
Heme is linked to the complex of BKD03_10365 [ccmA] + BKD03_10360 [ccmB] + BKD03_10355 [ccmC] (relation type not given).
Maltose/Maltodextrin is linked to BKD03_02355 [malK] group (BKD03_02355 [malK], BKD03_04160 [malK], BKD03_00685 [msmX], BKD03_03280 [msmX], BKD03_04475 [msmX], BKD03_09660 [msmX]) (relation type not given).
Betaine/Choline/L-Proline is linked to the complex of BKD03_04450 [proV]/BKD03_13930 [proV] + BKD03_04445 [proW]/BKD03_13935 [proW] + BKD03_04440 [proX]/BKD03_13940 [proX] (relation type not given).
Betaine/Choline/L-Proline is linked to the complex of BKD03_09730 [opuBD]/BKD03_09740 [opuBD] + BKD03_09725 [opuC] (relation type not given).
Galactose oligosaccharide/Cyclomaltodextrin/Maltodextrin is linked to BKD03_02355 [malK] group (relation type not given).
L-Valine/L-Leucine/L-Isoleucine is linked to the complex of livF group (livF, BKD03_00580 [livF], BKD03_00915 [livF], BKD03_03455 [livF], BKD03_12905 [livF]) + BKD03_00575 [livG] group (BKD03_00575 [livG], BKD03_00755 [livG], BKD03_00910 [livG], BKD03_01795 [livG], BKD03_03460 [livG], BKD03_12900 [livG]) + BKD03_00570 [livM] group (BKD03_00570 [livM], BKD03_00750 [livM], BKD03_00905 [livM], BKD03_01780 [livM], BKD03_03465 [livM], BKD03_12895 [livM]) + BKD03_00565 [livH] group (BKD03_00565 [livH], BKD03_00745 [livH], BKD03_00900 [livH], BKD03_01785 [livH], BKD03_03470 [livH], BKD03_12890 [livH]) + BKD03_00560 [livK] group (BKD03_00560 [livK], BKD03_00740 [livK], BKD03_00895 [livK], BKD03_01800 [livK], BKD03_02750 [livK], BKD03_03475 [livK], BKD03_10800 [livK], BKD03_12915 [livK], BKD03_12920 [livK], BKD03_15670 [livK]) (relation type not given).
Melibiose/Raffinose/Isomaltotriose is linked to the complex of BKD03_00685 [msmX] group (BKD03_00685 [msmX], BKD03_03280 [msmX], BKD03_04475 [msmX], BKD03_09660 [msmX]) + BKD03_04170 [msmG] + BKD03_04175 [msmF] + BKD03_04180 [msmE] (relation type not given).
Mannitol/D-Sorbitol is linked to BKD03_02355 [malK] group (relation type not given).
D-Methionine is linked to the complex of BKD03_01760 [metN] + BKD03_01755 [metI] + BKD03_01770 [metQ]/BKD03_10920 [metQ] (relation type not given).
Sucrose/Maltose/alpha,alpha-Trehalose is linked to BKD03_00685 [msmX] group (relation type not given).
Oligopeptide is linked to the complex of BKD03_03920 [oppF] + BKD03_03925 [oppC] + BKD03_03930 [oppB] + BKD03_03935 [oppA]/BKD03_03940 [oppA] (relation type not given).
Dipeptide/Heme/5-Aminolevulinate is linked to the complex of BKD03_13925 [dppF] + BKD03_13920 [dppD] + BKD03_13915 [dppC] + BKD03_13910 [dppB] + BKD03_13905 [dppA] (relation type not given).
alpha,alpha-Trehalose/Maltose is linked to the complex of BKD03_02355 [malK]/BKD03_04160 [malK] + BKD03_02350 [thuG] + BKD03_02345 [thuF] + BKD03_02340 [thuE] (relation type not given).
Nickel(2+) is linked to the complex of BKD03_04755 [nikD] + BKD03_04760 [nikC] + BKD03_04765 [nikB] + BKD03_04770 [nikA] (relation type not given).
Cellobiose is linked to BKD03_00685 [msmX] group (relation type not given).
alpha-1,5-L-Arabinobiose/alpha-1,5-L-Arabinotriose/alpha-1,5-L-Arabinotetraose is linked to BKD03_00685 [msmX] group (relation type not given).
Chitobiose is linked to BKD03_00685 [msmX] group (relation type not given).
Phospholipid is linked to the complex of BKD03_16880 [mlaF] + BKD03_16870 [mlaE] + BKD03_16885 [mlaD] (relation type not given).
Coelichelin/Fe-enterobactin is linked to the complex of BKD03_04905 [fepB] + BKD03_04910 [fepD] + fecE + BKD03_04915 [fepG] (relation type not given).
D-Glucose/D-Mannose is linked to the complex of BKD03_00685 [msmX] group + BKD03_03275 [gtsC] + BKD03_03270 [gtsB] + BKD03_03265 [gtsA] (relation type not given).
Adenosine/Inosine/Uridine is linked to the complex of BKD03_00825 [bmpA]/BKD03_04120 [bmpA] + BKD03_00810 [nupC]/BKD03_04125 [nupC] + BKD03_00820 [nupA]/BKD03_04135 [nupA] + BKD03_00815 [nupB]/BKD03_04130 [nupB] (relation type not given).
Zinc cation is linked to the complex of BKD03_00390 [znuC] + BKD03_00395 [znuB] + BKD03_00385 [znuA] (relation type not given).
D-Xylose is linked to the complex of BKD03_00530 [xylG] + BKD03_00535 [xylH] + BKD03_00525 [xylF] (relation type not given).
Cobalt ion is linked to the complex of BKD03_15095 [cbiQ] + BKD03_15105 [cbiM] + BKD03_15090 [cbiO] (relation type not given).
Nickel is linked to the complex of BKD03_15095 [cbiQ] + BKD03_15105 [cbiM] + BKD03_15090 [cbiO] + BKD03_15110 [cbiK] (relation type not given).
Biotin is linked to BKD03_08245 [bioY]/BKD03_13235 [bioY] (relation type not given).
Erythritol is linked to the complex of BKD03_02265 [eryE] + BKD03_02270 [eryF] + BKD03_02280 [eryG] (relation type not given).
Biotin is linked to BKD03_08245 [bioY]/BKD03_13235 [bioY] (relation type not given).
sn-Glycerol 3-phosphate is linked to the complex of BKD03_03425 [ugpC] + BKD03_03435 [ugpA] + BKD03_03440 [ugpB] (relation type not given).

Genes:
BKD03_15490: thiosulfate transporter subunit [K02048]
BKD03_10305: sulfate transporter subunit [K23163]
BKD03_10300: sulfate ABC transporter permease subunit CysT [K02046]
BKD03_15495: sulfate ABC transporter permease subunit CysT [K02046]
BKD03_10295: sulfate ABC transporter permease subunit CysW [K02047]
BKD03_15500: sulfate ABC transporter permease subunit CysW [K02047]
BKD03_10290: sulfate ABC transporter ATP-binding protein [K02045; EC 7.3.2.3]
BKD03_00700: bicyclomycin resistance protein [K15553]
BKD03_05020: ABC transporter substrate-binding protein [K15553]
BKD03_05015: ABC transporter permease [K15554]
BKD03_00705: ATP-binding protein [K15555; EC 7.6.2.14]
BKD03_05010: nitrate ABC transporter ATP-binding protein [K15555; EC 7.6.2.14]
BKD03_09785: ABC transporter ATP-binding protein [K15598]
BKD03_09795: ABC transporter permease [K15599]
BKD03_01230: molybdate ABC transporter substrate-binding protein [K02020]
BKD03_01235: molybdate ABC transporter permease [K02018]
BKD03_01240: molybdenum ABC transporter ATP-binding protein [K02017; EC 7.3.2.5]
BKD03_03235: iron ABC transporter substrate-binding protein [K02012]
BKD03_04360: iron ABC transporter substrate-binding protein [K02012]
BKD03_03240: iron ABC transporter permease [K02011]
BKD03_04355: iron ABC transporter permease [K02011]
BKD03_03230: iron ABC transporter ATP-binding protein [K02010; EC 7.2.2.7]
BKD03_04350: ABC transporter ATP-binding protein [K02010; EC 7.2.2.7]
BKD03_13055: thiamine ABC transporter substrate binding subunit [K02064]
BKD03_13050: thiamine/thiamine pyrophosphate ABC transporter permease ThiP [K02063]
BKD03_13045: thiamine ABC transporter, ATP-binding protein [K02062; EC 7.6.2.15]
BKD03_13745: polyamine ABC transporter substrate-binding protein [K11073]
BKD03_13760: putrescine ABC transporter permease PotI [K11074]
BKD03_13755: putrescine/spermidine ABC transporter permease [K11075]
BKD03_13750: spermidine/putrescine ABC transporter ATP-binding protein [K11076; EC 7.6.2.16]
BKD03_04440: glycine/betaine ABC transporter substrate-binding protein [K02002]
BKD03_13940: glycine/betaine ABC transporter substrate-binding protein [K02002]
BKD03_04445: glycine/betaine ABC transporter [K02001]
BKD03_13935: choline ABC transporter permease subunit [K02001]
BKD03_04450: glycine/betaine ABC transporter ATP-binding protein [K02000; EC 7.6.2.9]
BKD03_13930: choline ABC transporter ATP-binding protein [K02000; EC 7.6.2.9]
BKD03_09725: ABC transporter substrate-binding protein [K05845]
BKD03_09730: ABC transporter permease [K05846]
BKD03_09740: ABC transporter [K05846]
BKD03_02355: sugar ABC transporter ATP-binding protein [K10111; EC 7.5.2.-]
BKD03_04160: sugar ABC transporter ATP-binding protein [K10111; EC 7.5.2.-]
BKD03_00685: glycerol-3-phosphate ABC transporter ATP-binding protein [K10112; EC 7.5.2.-]
BKD03_03280: sugar ABC transporter ATP-binding protein [K10112; EC 7.5.2.-]
BKD03_04475: ABC transporter ATP-binding protein [K10112; EC 7.5.2.-]
BKD03_09660: sugar ABC transporter ATP-binding protein [K10112; EC 7.5.2.-]
BKD03_04180: sugar ABC transporter substrate-binding protein [K10117]
BKD03_04175: ABC transporter permease [K10118]
BKD03_04170: sugar ABC transporter permease [K10119]
BKD03_02340: ABC transporter substrate-binding protein [K10236]
BKD03_02345: sugar ABC transporter permease [K10237]
BKD03_02350: sugar ABC transporter permease [K10238]
BKD03_01870: sugar ABC transporter substrate-binding protein [K10546]
BKD03_01880: ABC transporter permease [K10547]
BKD03_01875: ABC transporter ATP-binding protein [K10548; EC 7.5.2.-]
BKD03_16885: ABC transporter substrate-binding protein [K02067]
BKD03_16870: organic solvent ABC transporter permease [K02066]
BKD03_16880: ABC transporter ATP-binding protein [K02065]
BKD03_00825: BMP family ABC transporter substrate-binding protein [K07335]
BKD03_04120: BMP family ABC transporter substrate-binding protein [K07335]
BKD03_00815: ABC transporter permease [K23535]
BKD03_04130: sugar ABC transporter permease [K23535]
BKD03_00810: ABC transporter permease [K23536]
BKD03_04125: ABC transporter permease [K23536]
BKD03_00820: sugar ABC transporter ATP-binding protein [K23537]
BKD03_04135: ABC transporter [K23537]
BKD03_03265: sugar ABC transporter substrate-binding protein [K17315]
BKD03_03270: ABC transporter permease [K17316]
BKD03_03275: sugar ABC transporter permease [K17317]
BKD03_00525: D-xylose ABC transporter substrate-binding protein [K10543]
BKD03_00535: sugar ABC transporter permease [K10544]
BKD03_00530: xylose ABC transporter ATP-binding protein [K10545; EC 7.5.2.10]
BKD03_02280: D-ribose ABC transporter substrate-binding protein [K17202]
BKD03_02270: sugar ABC transporter permease [K17203]
BKD03_02265: sugar ABC transporter ATP-binding protein [K17204]
BKD03_03440: sn-glycerol-3-phosphate-binding periplasmic protein UgpB [K05813]
BKD03_03435: glycerol-3-phosphate transporter permease [K05814]
BKD03_03425: sn-glycerol-3-phosphate ABC transporter ATP-binding protein UgpC [K05816; EC 7.6.2.10]
BKD03_11100: phosphonate ABC transporter substrate-binding protein [K02040]
BKD03_11090: phosphate ABC transporter, permease protein PstA [K02038]
BKD03_11085: phosphate ABC transporter ATP-binding protein [K02036; EC 7.3.2.1]
BKD03_01820: amino acid ABC transporter substrate-binding protein [K09969]
BKD03_07215: amino acid ABC transporter substrate-bindnig protein [K09969]
BKD03_07205: amino acid ABC transporter permease [K09970]
BKD03_07200: amino acid ABC transporter permease [K09971]
BKD03_05535: ABC transporter ATP-binding protein [K09972; EC 7.4.2.1]
BKD03_07195: ABC transporter ATP-binding protein [K09972; EC 7.4.2.1]
BKD03_03320: amino acid ABC transporter substrate-binding protein [K02424]
BKD03_03315: cysteine ABC transporter permease [K10009]
BKD03_03310: ATP-binding protein [K10010; EC 7.4.2.1]
BKD03_00560: branched-chain amino acid ABC transporter substrate-binding protein [K01999]
BKD03_00740: amino acid ABC transporter substrate-binding protein [K01999]
BKD03_00895: branched-chain amino acid ABC transporter substrate-binding protein [K01999]
BKD03_01800: ABC transporter permease [K01999]
BKD03_02750: branched-chain amino acid ABC transporter substrate-binding protein [K01999]
BKD03_03475: branched-chain amino acid ABC transporter substrate-binding protein [K01999]
BKD03_10800: branched chain amino acid ABC transporter substrate-binding protein [K01999]
BKD03_12915: branched chain amino acid ABC transporter substrate-binding protein [K01999]
BKD03_12920: branched chain amino acid ABC transporter substrate-binding protein [K01999]
BKD03_15670: branched-chain amino acid ABC transporter substrate-binding protein [K01999]
BKD03_00565: branched-chain amino acid ABC transporter permease [K01997]
BKD03_00745: branched-chain amino acid ABC transporter permease [K01997]
BKD03_00900: branched-chain amino acid ABC transporter permease [K01997]
BKD03_01785: branched-chain amino acid ABC transporter permease [K01997]
BKD03_03470: branched-chain amino acid ABC transporter permease [K01997]
BKD03_12890: branched-chain amino acid ABC transporter permease [K01997]
BKD03_00570: branched-chain amino acid ABC transporter permease [K01998]
BKD03_00750: branched-chain amino acid ABC transporter permease [K01998]
BKD03_00905: branched-chain amino acid ABC transporter permease [K01998]
BKD03_01780: branched-chain amino acid ABC transporter permease [K01998]
BKD03_03465: branched-chain amino acid ABC transporter permease [K01998]
BKD03_12895: branched-chain amino acid ABC transporter permease [K01998]
BKD03_00575: branched-chain amino acid ABC transporter ATP-binding protein [K01995]
BKD03_00755: ABC transporter ATP-binding protein [K01995]
BKD03_00910: ABC transporter ATP-binding protein [K01995]
BKD03_01795: ABC transporter ATP-binding protein [K01995]
BKD03_03460: branched-chain amino acid ABC transporter ATP-binding protein [K01995]
BKD03_12900: branched-chain amino acid ABC transporter ATP-binding protein [K01995]
BKD03_00580: ABC transporter ATP-binding protein [K01996]
livF (BKD03_00760): branched-chain amino acid ABC transporter ATP-binding protein [K01996]
BKD03_00915: ABC transporter ATP-binding protein [K01996]
BKD03_03455: ABC transporter ATP-binding protein [K01996]
BKD03_12905: ABC transporter ATP-binding protein [K01996]
BKD03_01770: ABC transporter substrate-binding protein [K02073]
BKD03_10920: metal ABC transporter substrate-binding protein [K02073]
BKD03_01755: ABC transporter permease [K02072]
BKD03_01760: methionine ABC transporter ATP-binding protein [K02071]
BKD03_03935: ABC transporter substrate-binding protein [K15580]
BKD03_03940: ABC transporter substrate-binding protein [K15580]
BKD03_03930: ABC transporter [K15581]
BKD03_03925: peptide ABC transporter permease [K15582]
BKD03_03920: ABC transporter ATP-binding protein [K10823]
BKD03_13905: ABC transporter substrate-binding protein [K12368]
BKD03_13910: peptide ABC transporter permease [K12369]
BKD03_13915: dipeptide ABC transporter permease DppC [K12370]
BKD03_13920: nickel import ATP-binding protein NikD [K12371]
BKD03_13925: ABC transporter ATP-binding protein [K12372]
BKD03_04770: nickel ABC transporter, nickel/metallophore periplasmic binding protein [K15584]
BKD03_04765: nickel ABC transporter permease subunit NikB [K15585]
BKD03_04760: nickel ABC transporter permease subunit NikC [K15586]
BKD03_04755: nickel import ATP-binding protein NikD [K15587; EC 7.2.2.11]
BKD03_10815: hypothetical protein [K13893]
BKD03_10820: hypothetical protein [K13893]
BKD03_10825: microcin C ABC transporter permease YejB [K13894]
BKD03_10830: peptide ABC transporter permease [K13895]
BKD03_10835: microcin ABC transporter ATP-binding protein [K13896]
BKD03_04905: Fe2+-enterobactin ABC transporter substrate-binding protein [K23185]
BKD03_04910: ABC transporter permease [K23186]
BKD03_04915: ABC transporter permease [K23187]
fecE (BKD03_04920): iron-dicitrate transporter ATP-binding subunit [K23188; EC 7.2.2.17, 7.2.2.-]
BKD03_00385: zinc ABC transporter substrate-binding protein [K09815]
BKD03_00395: hypothetical protein [K09816]
BKD03_00390: zinc ABC transporter ATP-binding protein [K09817; EC 7.2.2.20]
BKD03_15105: cobalamin biosynthesis protein CbiM [K02007]
BKD03_15095: cobalt ECF transporter T component CbiQ [K02008]
BKD03_15090: cobalt ABC transporter ATP-binding protein [K02006]
BKD03_15110: ATP-dependent DNA ligase [K10094]
BKD03_15100: cobalamin biosynthesis protein CbiM [K16915]
BKD03_08245: biotin transporter BioY [K03523]
BKD03_13235: biotin transporter BioY [K03523]
BKD03_08180: hypothetical protein [K09690]
BKD03_08175: hypothetical protein [K09691; EC 7.5.2.14]
BKD03_06845: multidrug ABC transporter substrate-binding protein [K09808]
BKD03_06840: ABC transporter [K09810; EC 7.6.2.-]
BKD03_10350: heme exporter protein CcmD [K02196]
BKD03_10355: heme transporter HemC [K02195]
BKD03_10360: heme exporter protein CcmB [K02194]
BKD03_10365: heme ABC exporter, ATP-binding protein CcmA [K02193; EC 7.6.2.5]
BKD03_07445: LPS export ABC transporter permease LptF [K07091]
BKD03_07450: LPS export ABC transporter permease LptG [K11720]
BKD03_10060: LPS export ABC transporter ATP-binding protein [K06861; EC 7.5.2.5]
BKD03_05055: hypothetical protein [K19341]
BKD03_05060: ABC transporter ATP-binding protein [K19340]
BKD03_11785: ABC transporter permease [K09811]
BKD03_11780: cell division ATP-binding protein FtsE [K09812]
BKD03_14080: multidrug ABC transporter ATP-binding protein [K18893]
BKD03_14085: multidrug ABC transporter ATP-binding protein [K18893]
BKD03_00095: type I secretion system permease/ATPase [K12536]
BKD03_04215: thiol reductant ABC exporter subunit CydC [K16012]
BKD03_04220: thiol reductant ABC exporter subunit CydD [K16013]
BKD03_13505: MacB family efflux pump subunit [K05685; EC 7.6.2.-]
BKD03_14355: glycosyl transferase family 1 [K02471]
